One subsystem of AGORA2 Staphylococcus lugdunensis VCU139, a genome-scale metabolic model of Staphylococcus lugdunensis VCU139, version 2.01: 111 reactions and 14 genes.

1. 2-methylpropionyl-ACPmalonyl-[acyl-carrier-protein] C-acyltransferase (decarboxylating), EC 2.3.1.41
   2-methylpropionyl-ACP,isobutyryl-ACP + H+ + Malonyl-[acyl-carrier protein] → 4-methyl-3-oxo-pentanoyl-ACP + acyl carrier protein + CO2  (cytosol)
   Genes: SEVCU139_RS11875 and SEVCU139_RS11880

2. 4-methyl-3-oxo-pentanoyl-ACPNADP+ oxidoreductase, EC 1.1.1.100
   4-methyl-3-oxo-pentanoyl-ACP + H+ + NADPH ⇌ 4-methyl-3-hydroxy-pentanoyl-ACP + NADP+  (cytosol)
   Genes: SEVCU139_RS06030 or SEVCU139_RS06645 or SEVCU139_RS02560 or SEVCU139_RS06630

3. 3-methylbutanoyl-ACPmalonyl-[acyl-carrier-protein] C-acyltransferase (decarboxylating), EC 2.3.1.41
   3-methylbutanoyl-ACP,isovaleryl-ACP + H+ + Malonyl-[acyl-carrier protein] → 5-methyl-3-oxo-hexanoyl-ACP + acyl carrier protein + CO2  (cytosol)
   Genes: SEVCU139_RS11875 and SEVCU139_RS11880

4. 5-methyl-3-oxo-hexanoyl-ACPNADP+ oxidoreductase, EC 1.1.1.100
   5-methyl-3-oxo-hexanoyl-ACP + H+ + NADPH ⇌ 5-methyl-3-hydroxy-hexanoyl-ACP + NADP+  (cytosol)
   Genes: SEVCU139_RS06630 or SEVCU139_RS02560 or SEVCU139_RS06645 or SEVCU139_RS06030

5. 5-methyl-3-hydroxy-hexanoyl-ACP hydro-lyase, EC 4.2.1.59
   5-methyl-3-hydroxy-hexanoyl-ACP → 5-methyl-trans-hex-2-enoyl-ACP + H2O  (cytosol)

6. 5-methyl-trans-hex-2-enoyl-ACPNAD+ oxidoreductase (A-specific), EC 1.3.1.9
   5-methyl-trans-hex-2-enoyl-ACP + H+ + NADH → 5-methyl-hexanoyl-ACP + NAD+  (cytosol)
   Genes: SEVCU139_RS11765

7. 5-methyl-hexanoyl-ACPmalonyl-[acyl-carrier-protein] C-acyltransferase (decarboxylating), EC 2.3.1.41
   5-methyl-hexanoyl-ACP + H+ + Malonyl-[acyl-carrier protein] → 7-methyl-3-oxo-octanoyl-ACP + acyl carrier protein + CO2  (cytosol)
   Genes: SEVCU139_RS11875 and SEVCU139_RS11880

8. 7-methyl-3-oxo-octanoyl-ACPNADP+ oxidoreductase, EC 1.1.1.100
   7-methyl-3-oxo-octanoyl-ACP + H+ + NADPH ⇌ 7-methyl-3-hydroxy-octanoyl-ACP + NADP+  (cytosol)
   Genes: SEVCU139_RS06030 or SEVCU139_RS02560 or SEVCU139_RS06630 or SEVCU139_RS06645

9. 7-methyl-3-hydroxy-octanoyl-ACP hydro-lyase, EC 4.2.1.59
   7-methyl-3-hydroxy-octanoyl-ACP → 7-methyl-trans-oct-2-enoyl-ACP + H2O  (cytosol)

10. 7-methyl-trans-oct-2-enoyl-ACPNAD+ oxidoreductase (A-specific), EC 1.3.1.9
   7-methyl-trans-oct-2-enoyl-ACP + H+ + NADH → 7-methyl-octanoyl-ACP + NAD+  (cytosol)
   Genes: SEVCU139_RS11765

11. 7-methyl-octanoyl-ACPmalonyl-[acyl-carrier-protein] C-acyltransferase (decarboxylating), EC 2.3.1.41
   7-methyl-octanoyl-ACP + H+ + Malonyl-[acyl-carrier protein] → 9-methyl-3-oxo-decanoyl-ACP + acyl carrier protein + CO2  (cytosol)
   Genes: SEVCU139_RS11880 and SEVCU139_RS11875

12. 9-methyl-3-oxo-decanoyl-ACPNADP+ oxidoreductase, EC 1.1.1.100
   9-methyl-3-oxo-decanoyl-ACP + H+ + NADPH ⇌ 9-methyl-3-hydroxy-decanoyl-ACP + NADP+  (cytosol)
   Genes: SEVCU139_RS06630 or SEVCU139_RS02560 or SEVCU139_RS06645 or SEVCU139_RS06030

13. 9-methyl-3-hydroxy-decanoyl-ACP hydro-lyase, EC 4.2.1.59
   9-methyl-3-hydroxy-decanoyl-ACP → 9-methyl-trans-dec-2-enoyl-ACP + H2O  (cytosol)

14. 9-methyl-trans-dec-2-enoyl-ACPNAD+ oxidoreductase (A-specific), EC 1.3.1.9
   9-methyl-trans-dec-2-enoyl-ACP + H+ + NADH → 9-methyl-decanoyl-ACP + NAD+  (cytosol)
   Genes: SEVCU139_RS11765

15. 9-methyl-decanoyl-ACPmalonyl-[acyl-carrier-protein] C-acyltransferase (decarboxylating), EC 2.3.1.41
   9-methyl-decanoyl-ACP + H+ + Malonyl-[acyl-carrier protein] → 11-methyl-3-oxo-dodecanoyl-ACP + acyl carrier protein + CO2  (cytosol)
   Genes: SEVCU139_RS11875 and SEVCU139_RS11880

16. 11-methyl-3-oxo-dodecanoyl-ACPNADP+ oxidoreductase, EC 1.1.1.100
   11-methyl-3-oxo-dodecanoyl-ACP + H+ + NADPH ⇌ 11-methyl-3-hydroxy-dodecanoyl-ACP + NADP+  (cytosol)
   Genes: SEVCU139_RS06645 or SEVCU139_RS02560 or SEVCU139_RS06630 or SEVCU139_RS06030

17. 11-methyl-3-hydroxy-dodecanoyl-ACP hydro-lyase, EC 4.2.1.59
   11-methyl-3-hydroxy-dodecanoyl-ACP → 11-methyl-trans-dodec-2-enoyl-ACP + H2O  (cytosol)

18. 11-methyl-trans-dodec-2-enoyl-ACPNAD+ oxidoreductase (A-specific), EC 1.3.1.9
   11-methyl-trans-dodec-2-enoyl-ACP + H+ + NADH → 11-methyl-dodecanoyl-ACP + NAD+  (cytosol)
   Genes: SEVCU139_RS11765

19. 11-methyl-dodecanoyl-ACPmalonyl-[acyl-carrier-protein] C-acyltransferase (decarboxylating), EC 2.3.1.41
   11-methyl-dodecanoyl-ACP + H+ + Malonyl-[acyl-carrier protein] → 13-methyl-3-oxo-tetra-decanoyl-ACP + acyl carrier protein + CO2  (cytosol)
   Genes: SEVCU139_RS11880 and SEVCU139_RS11875

20. 13-methyl-3-oxo-tetra-decanoyl-ACPNADP+ oxidoreductase, EC 1.1.1.100
   13-methyl-3-oxo-tetra-decanoyl-ACP + H+ + NADPH ⇌ 13-methyl-3-hydroxy-tetra-decanoyl-ACP + NADP+  (cytosol)
   Genes: SEVCU139_RS06030 or SEVCU139_RS06630 or SEVCU139_RS02560 or SEVCU139_RS06645

21. 13-methyl-3-hydroxy-tetra-decanoyl-ACP hydro-lyase, EC 4.2.1.59
   13-methyl-3-hydroxy-tetra-decanoyl-ACP → 13-methyl-trans-tetra-dec-2-enoyl-ACP + H2O  (cytosol)

22. 13-methyl-trans-tetra-dec-2-enoyl-ACPNAD+ oxidoreductase (A-specific), EC 1.3.1.9
   13-methyl-trans-tetra-dec-2-enoyl-ACP + H+ + NADH → 13-methyl-tetra-decanoyl-ACP + NAD+  (cytosol)
   Genes: SEVCU139_RS11765

23. 13-methyl-tetra-decanoyl-ACPmalonyl-[acyl-carrier-protein] C-acyltransferase (decarboxylating), EC 2.3.1.41
   13-methyl-tetra-decanoyl-ACP + H+ + Malonyl-[acyl-carrier protein] → 15-methyl-3-oxo-hexa-decanoyl-ACP + acyl carrier protein + CO2  (cytosol)
   Genes: SEVCU139_RS11875 and SEVCU139_RS11880

24. 15-methyl-3-oxo-hexa-decanoyl-ACPNADP+ oxidoreductase, EC 1.1.1.100
   15-methyl-3-oxo-hexa-decanoyl-ACP + H+ + NADPH ⇌ 15-methyl-3-hydroxy-hexa-decanoyl-ACP + NADP+  (cytosol)
   Genes: SEVCU139_RS06645 or SEVCU139_RS02560 or SEVCU139_RS06630 or SEVCU139_RS06030

25. 15-methyl-3-hydroxy-hexa-decanoyl-ACP hydro-lyase, EC 4.2.1.59
   15-methyl-3-hydroxy-hexa-decanoyl-ACP → 15-methyl-trans-hexa-dec-2-enoyl-ACP + H2O  (cytosol)

26. 15-methyl-trans-hexa-dec-2-enoyl-ACPNAD+ oxidoreductase (A-specific), EC 1.3.1.9
   15-methyl-trans-hexa-dec-2-enoyl-ACP + H+ + NADH → 15-methyl-hexa-decanoyl-ACP + NAD+  (cytosol)
   Genes: SEVCU139_RS11765

27. 4-methyl-3-oxo-hexanoyl-ACPmalonyl-[acyl-carrier-protein] C-acyltransferase (decarboxylating), EC 2.3.1.41
   2-methylbutanoyl-ACP,2-methylbutyryl-ACP + H+ + Malonyl-[acyl-carrier protein] → 4-methyl-3-oxo-hexanoyl-ACP + acyl carrier protein + CO2  (cytosol)
   Genes: SEVCU139_RS11875 and SEVCU139_RS11880

28. 4-methyl-3-oxo-hexanoyl-ACPNADP+ oxidoreductase, EC 1.1.1.100
   4-methyl-3-oxo-hexanoyl-ACP + H+ + NADPH ⇌ 4-methyl-3-hydroxy-hexanoyl-ACP + NADP+  (cytosol)
   Genes: SEVCU139_RS06645 or SEVCU139_RS06630 or SEVCU139_RS02560 or SEVCU139_RS06030

29. 4-methyl-3-hydroxy-hexanoyl-ACP hydro-lyase, EC 4.2.1.59
   4-methyl-3-hydroxy-hexanoyl-ACP → 4-methyl-trans-hex-2-enoyl-ACP + H2O  (cytosol)

30. 4-methyl-trans-hex-2-enoyl-ACPNAD+ oxidoreductase (A-specific), EC 1.3.1.9
   4-methyl-trans-hex-2-enoyl-ACP + H+ + NADH → 4-methyl-hexanoyl-ACP + NAD+  (cytosol)
   Genes: SEVCU139_RS11765

31. 4-methyl-hexanoyl-ACPmalonyl-[acyl-carrier-protein] C-acyltransferase (decarboxylating), EC 2.3.1.41
   4-methyl-hexanoyl-ACP + H+ + Malonyl-[acyl-carrier protein] → 6-methyl-3-oxo-octanoyl-ACP + acyl carrier protein + CO2  (cytosol)
   Genes: SEVCU139_RS11875 and SEVCU139_RS11880

32. 6-methyl-3-oxo-octanoyl-ACPNADP+ oxidoreductase, EC 1.1.1.100
   6-methyl-3-oxo-octanoyl-ACP + H+ + NADPH ⇌ 6-methyl-3-hydroxy-octanoyl-ACP + NADP+  (cytosol)
   Genes: SEVCU139_RS06030 or SEVCU139_RS06645 or SEVCU139_RS06630 or SEVCU139_RS02560

33. 6-methyl-3-hydroxy-octanoyl-ACP hydro-lyase, EC 4.2.1.59
   6-methyl-3-hydroxy-octanoyl-ACP → 6-methyl-trans-oct-2-enoyl-ACP + H2O  (cytosol)

34. 6-methyl-trans-oct-2-enoyl-ACPNAD+ oxidoreductase (A-specific), EC 1.3.1.9
   6-methyl-trans-oct-2-enoyl-ACP + H+ + NADH → 6-methyl-octanoyl-ACP + NAD+  (cytosol)
   Genes: SEVCU139_RS11765

35. 6-methyl-octanoyl-ACPmalonyl-[acyl-carrier-protein] C-acyltransferase (decarboxylating), EC 2.3.1.41
   6-methyl-octanoyl-ACP + H+ + Malonyl-[acyl-carrier protein] → 8-methyl-3-oxo-decanoyl-ACP + acyl carrier protein + CO2  (cytosol)
   Genes: SEVCU139_RS11875 and SEVCU139_RS11880

36. 8-methyl-3-oxo-decanoyl-ACPNADP+ oxidoreductase, EC 1.1.1.100
   8-methyl-3-oxo-decanoyl-ACP + H+ + NADPH ⇌ 8-methyl-3-hydroxy-decanoyl-ACP + NADP+  (cytosol)
   Genes: SEVCU139_RS06030 or SEVCU139_RS02560 or SEVCU139_RS06630 or SEVCU139_RS06645

37. 8-methyl-3-hydroxy-decanoyl-ACP hydro-lyase, EC 4.2.1.59
   8-methyl-3-hydroxy-decanoyl-ACP → 8-methyl-trans-dec-2-enoyl-ACP + H2O  (cytosol)

38. 8-methyl-trans-dec-2-enoyl-ACPNAD+ oxidoreductase (A-specific), EC 1.3.1.9
   8-methyl-trans-dec-2-enoyl-ACP + H+ + NADH → 8-methyl-decanoyl-ACP + NAD+  (cytosol)
   Genes: SEVCU139_RS11765

39. 8-methyl-decanoyl-ACPmalonyl-[acyl-carrier-protein] C-acyltransferase (decarboxylating), EC 2.3.1.41
   8-methyl-decanoyl-ACP + H+ + Malonyl-[acyl-carrier protein] → 10-methyl-3-oxo-dodecanoyl-ACP + acyl carrier protein + CO2  (cytosol)
   Genes: SEVCU139_RS11880 and SEVCU139_RS11875

40. 10-methyl-3-oxo-dodecanoyl-ACPNADP+ oxidoreductase, EC 1.1.1.100
   10-methyl-3-oxo-dodecanoyl-ACP + H+ + NADPH ⇌ 10-methyl-3-hydroxy-dodecanoyl-ACP + NADP+  (cytosol)
   Genes: SEVCU139_RS06030 or SEVCU139_RS06630 or SEVCU139_RS02560 or SEVCU139_RS06645

41. 10-methyl-3-hydroxy-dodecanoyl-ACP hydro-lyase, EC 4.2.1.59
   10-methyl-3-hydroxy-dodecanoyl-ACP → 10-methyl-trans-dodec-2-enoyl-ACP + H2O  (cytosol)

42. 10-methyl-trans-dodec-2-enoyl-ACPNAD+ oxidoreductase (A-specific), EC 1.3.1.9
   10-methyl-trans-dodec-2-enoyl-ACP + H+ + NADH → 10-methyl-dodecanoyl-ACP + NAD+  (cytosol)
   Genes: SEVCU139_RS11765

43. 10-methyl-dodecanoyl-ACPmalonyl-[acyl-carrier-protein] C-acyltransferase (decarboxylating), EC 2.3.1.41
   10-methyl-dodecanoyl-ACP + H+ + Malonyl-[acyl-carrier protein] → 12-methyl-3-oxo-tetra-decanoyl-ACP + acyl carrier protein + CO2  (cytosol)
   Genes: SEVCU139_RS11880 and SEVCU139_RS11875

44. 12-methyl-3-oxo-tetra-decanoyl-ACPNADP+ oxidoreductase, EC 1.1.1.100
   12-methyl-3-oxo-tetra-decanoyl-ACP + H+ + NADPH ⇌ 12-methyl-3-hydroxy-tetra-decanoyl-ACP + NADP+  (cytosol)
   Genes: SEVCU139_RS02560 or SEVCU139_RS06630 or SEVCU139_RS06645 or SEVCU139_RS06030

45. 12-methyl-3-hydroxy-tetra-decanoyl-ACP hydro-lyase, EC 4.2.1.59
   12-methyl-3-hydroxy-tetra-decanoyl-ACP → 12-methyl-trans-tetra-dec-2-enoyl-ACP + H2O  (cytosol)

46. 12-methyl-trans-tetra-dec-2-enoyl-ACPNAD+ oxidoreductase (A-specific), EC 1.3.1.9
   12-methyl-trans-tetra-dec-2-enoyl-ACP + H+ + NADH → 12-methyl-tetra-decanoyl-ACP + NAD+  (cytosol)
   Genes: SEVCU139_RS11765

47. 12-methyl-tetra-decanoyl-ACPmalonyl-[acyl-carrier-protein] C-acyltransferase (decarboxylating), EC 2.3.1.41
   12-methyl-tetra-decanoyl-ACP + H+ + Malonyl-[acyl-carrier protein] → 14-methyl-3-oxo-hexa-decanoyl-ACP + acyl carrier protein + CO2  (cytosol)
   Genes: SEVCU139_RS11880 and SEVCU139_RS11875

48. 14-methyl-3-oxo-hexa-decanoyl-ACPNADP+ oxidoreductase, EC 1.1.1.100
   14-methyl-3-oxo-hexa-decanoyl-ACP + H+ + NADPH ⇌ 14-methyl-3-hydroxy-hexa-decanoyl-ACP + NADP+  (cytosol)
   Genes: SEVCU139_RS06030 or SEVCU139_RS06645 or SEVCU139_RS06630 or SEVCU139_RS02560

49. 14-methyl-3-hydroxy-hexa-decanoyl-ACP hydro-lyase, EC 4.2.1.59
   14-methyl-3-hydroxy-hexa-decanoyl-ACP → 14-methyl-trans-hexa-dec-2-enoyl-ACP + H2O  (cytosol)

50. 14-methyl-trans-hexa-dec-2-enoyl-ACPNAD+ oxidoreductase (A-specific), EC 1.3.1.9
   14-methyl-trans-hexa-dec-2-enoyl-ACP + H+ + NADH → 14-methyl-hexa-decanoyl-ACP + NAD+  (cytosol)
   Genes: SEVCU139_RS11765

51. enoyl-[acyl-carrier-protein] reductase (NADH) (n-C10:0), EC 1.3.1.9
   H+ + NADH + trans-Dec-2-enoyl-[acyl-carrier protein] → Decanoyl-ACP (n-C10:0ACP) + NAD+  (cytosol)
   Genes: SEVCU139_RS11765

52. 3-oxoacyl-[acyl-carrier-protein] synthase (n-C12:0), EC 2.3.1.41
   Decanoyl-ACP (n-C10:0ACP) + H+ + Malonyl-[acyl-carrier protein] → 3-Oxododecanoyl-[acyl-carrier protein] + acyl carrier protein + CO2  (cytosol)
   Genes: SEVCU139_RS11880 and SEVCU139_RS11875

53. 3-oxoacyl-[acyl-carrier-protein] reductase (n-C12:0), EC 1.1.1.100
   3-Oxododecanoyl-[acyl-carrier protein] + H+ + NADPH ⇌ (R)-3-Hydroxydodecanoyl-[acyl-carrier protein] + NADP+  (cytosol)
   Genes: SEVCU139_RS02560 or SEVCU139_RS06630 or SEVCU139_RS06645 or SEVCU139_RS06030

54. 10-methyl-trans-undec-2-enoyl-ACPNAD+ oxidoreductase (A-specific), EC 1.3.1.9
   10-methyl-trans-undec-2-enoyl-ACP + H+ + NADH → 10-methyl-undecanoyl-ACP + NAD+  (cytosol)
   Genes: SEVCU139_RS11765

55. 10-methyl-undecanoyl-ACPmalonyl-[acyl-carrier-protein] C-acyltransferase (decarboxylating), EC 2.3.1.41
   10-methyl-undecanoyl-ACP + H+ + Malonyl-[acyl-carrier protein] → 12-methyl-3-oxo-tridecanoyl-ACP + acyl carrier protein + CO2  (cytosol)
   Genes: SEVCU139_RS11875 and SEVCU139_RS11880

56. 12-methyl-3-oxo-tridecanoyl-ACPNADP+ oxidoreductase, EC 1.1.1.100
   12-methyl-3-oxo-tridecanoyl-ACP + H+ + NADPH ⇌ 12-methyl-3-hydroxy-tridecanoyl-ACP + NADP+  (cytosol)
   Genes: SEVCU139_RS02560 or SEVCU139_RS06630 or SEVCU139_RS06645 or SEVCU139_RS06030

57. enoyl-[acyl-carrier-protein] reductase (NADH) (n-C12:0), EC 1.3.1.9
   H+ + NADH + trans-Dodec-2-enoyl-[acyl-carrier protein] → Dodecanoyl-ACP (n-C12:0ACP) + NAD+  (cytosol)
   Genes: SEVCU139_RS11765

58. 3-oxoacyl-[acyl-carrier-protein] synthase (n-C14:0), EC 2.3.1.41
   Dodecanoyl-ACP (n-C12:0ACP) + H+ + Malonyl-[acyl-carrier protein] → 3-Oxotetradecanoyl-[acyl-carrier protein] + acyl carrier protein + CO2  (cytosol)
   Genes: SEVCU139_RS11880 and SEVCU139_RS11875

59. 3-oxoacyl-[acyl-carrier-protein] reductase (n-C14:0), EC 1.1.1.100
   3-Oxotetradecanoyl-[acyl-carrier protein] + H+ + NADPH ⇌ (R)-3-Hydroxytetradecanoyl-[acyl-carrier protein] + NADP+  (cytosol)
   Genes: SEVCU139_RS06030 or SEVCU139_RS02560 or SEVCU139_RS06630 or SEVCU139_RS06645

60. 12-methyl-trans-tridec-2-enoyl-ACPNAD+ oxidoreductase (A-specific), EC 1.3.1.9
   12-methyl-trans-tridec-2-enoyl-ACP + H+ + NADH → 12-methyl-tridecanoyl-ACP + NAD+  (cytosol)
   Genes: SEVCU139_RS11765

61. 12-methyl-tridecanoyl-ACPmalonyl-[acyl-carrier-protein] C-acyltransferase (decarboxylating), EC 2.3.1.41
   12-methyl-tridecanoyl-ACP + H+ + Malonyl-[acyl-carrier protein] → 14-methyl-3-oxo-pentadecanoyl-ACP + acyl carrier protein + CO2  (cytosol)
   Genes: SEVCU139_RS11880 and SEVCU139_RS11875

62. 14-methyl-3-oxo-pentadecanoyl-ACPNADP+ oxidoreductase, EC 1.1.1.100
   14-methyl-3-oxo-pentadecanoyl-ACP + H+ + NADPH ⇌ 14-methyl-3-hydroxy-pentadecanoyl-ACP + NADP+  (cytosol)
   Genes: SEVCU139_RS06030 or SEVCU139_RS06630 or SEVCU139_RS02560 or SEVCU139_RS06645

63. enoyl-[acyl-carrier-protein] reductase (NADH) (n-C14:0), EC 1.3.1.9
   H+ + NADH + trans-Tetradec-2-enoyl-[acyl-carrier protein] → Myristoyl-ACP (n-C14:0ACP) + NAD+  (cytosol)
   Genes: SEVCU139_RS11765

64. 3-oxoacyl-[acyl-carrier-protein] synthase (n-C16:0), EC 2.3.1.41
   H+ + Malonyl-[acyl-carrier protein] + Myristoyl-ACP (n-C14:0ACP) → 3-Oxohexadecanoyl-[acyl-carrier protein] + acyl carrier protein + CO2  (cytosol)
   Genes: SEVCU139_RS11880 and SEVCU139_RS11875

65. 3-oxoacyl-[acyl-carrier-protein] reductase (n-C16:0), EC 1.1.1.100
   3-Oxohexadecanoyl-[acyl-carrier protein] + H+ + NADPH ⇌ R-3-hydroxypalmitoyl-[acyl-carrier protein] + NADP+  (cytosol)
   Genes: SEVCU139_RS06630 or SEVCU139_RS02560 or SEVCU139_RS06645 or SEVCU139_RS06030

66. 14-methyl-trans-pentadec-2-enoyl-ACPNAD+ oxidoreductase (A-specific), EC 1.3.1.9
   14-methyl-trans-pentadec-2-enoyl-ACP + H+ + NADH → 14-methyl-pentadecanoyl-ACP + NAD+  (cytosol)
   Genes: SEVCU139_RS11765

67. enoyl-[acyl-carrier-protein] reductase (NADH) (n-C16:0), EC 1.3.1.9
   H+ + NADH + trans-Hexadec-2-enoyl-[acyl-carrier protein] → NAD+ + Palmitoyl-ACP (n-C16:0ACP)  (cytosol)
   Genes: SEVCU139_RS11765

68. 3-oxoacyl-[acyl-carrier-protein] synthase (n-C18:0), EC 2.3.1.41
   H+ + Malonyl-[acyl-carrier protein] + Palmitoyl-ACP (n-C16:0ACP) → 3-Oxooctadecanoyl-[acyl-carrier protein] + acyl carrier protein + CO2  (cytosol)
   Genes: SEVCU139_RS11875 and SEVCU139_RS11880

69. 3-oxoacyl-[acyl-carrier-protein] reductase (n-C18:0), EC 1.1.1.100
   3-Oxooctadecanoyl-[acyl-carrier protein] + H+ + NADPH ⇌ (R)-3-Hydroxyoctadecanoyl-[acyl-carrier protein] + NADP+  (cytosol)
   Genes: SEVCU139_RS06630 or SEVCU139_RS02560 or SEVCU139_RS06645 or SEVCU139_RS06030

70. enoyl-[acyl-carrier-protein] reductase (NADH) (n-C18:0), EC 1.3.1.9
   H+ + NADH + trans-octadec-2-enoyl-[acyl-carrier protein] → NAD+ + Octadecanoyl-ACP (n-C18:0ACP)  (cytosol)
   Genes: SEVCU139_RS11765

71. enoyl-[acyl-carrier-protein] reductase (NADH) (n-C4:0), EC 1.3.1.9
   But-2-enoyl-[acyl-carrier protein] + H+ + NADH → Butyryl-ACP (n-C4:0ACP) + NAD+  (cytosol)
   Genes: SEVCU139_RS11765

72. 3-oxoacyl-[acyl-carrier-protein] synthase (n-C6:0), EC 2.3.1.41
   Butyryl-ACP (n-C4:0ACP) + H+ + Malonyl-[acyl-carrier protein] → 3-Oxohexanoyl-[acyl-carrier protein] + acyl carrier protein + CO2  (cytosol)
   Genes: SEVCU139_RS11875 and SEVCU139_RS11880

73. 3-oxoacyl-[acyl-carrier-protein] reductase (n-C6:0), EC 1.1.1.100
   3-Oxohexanoyl-[acyl-carrier protein] + H+ + NADPH ⇌ (R)-3-Hydroxyhexanoyl-[acyl-carrier protein] + NADP+  (cytosol)
   Genes: SEVCU139_RS06030 or SEVCU139_RS06645 or SEVCU139_RS02560 or SEVCU139_RS06630

74. 4-methyl-trans-pent-2-enoyl-ACPNAD+ oxidoreductase (A-specific), EC 1.3.1.9
   4-methyl-trans-pent-2-enoyl-ACP + H+ + NADH → 4-methyl-pentanoyl-ACP + NAD+  (cytosol)
   Genes: SEVCU139_RS11765

75. 4-methyl-pentanoyl-ACPmalonyl-[acyl-carrier-protein] C-acyltransferase (decarboxylating), EC 2.3.1.41
   4-methyl-pentanoyl-ACP + H+ + Malonyl-[acyl-carrier protein] → 6-methyl-3-oxo-heptanoyl-ACP + acyl carrier protein + CO2  (cytosol)
   Genes: SEVCU139_RS11880 and SEVCU139_RS11875

76. 6-methyl-3-oxo-heptanoyl-ACPNADP+ oxidoreductase, EC 1.1.1.100
   6-methyl-3-oxo-heptanoyl-ACP + H+ + NADPH ⇌ 6-methyl-3-hydroxy-heptanoyl-ACP + NADP+  (cytosol)
   Genes: SEVCU139_RS06030 or SEVCU139_RS02560 or SEVCU139_RS06630 or SEVCU139_RS06645

77. enoyl-[acyl-carrier-protein] reductase (NADH) (n-C6:0), EC 1.3.1.9
   H+ + NADH + trans-Hex-2-enoyl-[acyl-carrier protein] → Hexanoyl-ACP (n-C6:0ACP) + NAD+  (cytosol)
   Genes: SEVCU139_RS11765

78. 3-oxoacyl-[acyl-carrier-protein] synthase (n-C8:0), EC 2.3.1.41
   H+ + Hexanoyl-ACP (n-C6:0ACP) + Malonyl-[acyl-carrier protein] → 3-Oxooctanoyl-[acyl-carrier protein] + acyl carrier protein + CO2  (cytosol)
   Genes: SEVCU139_RS11880 and SEVCU139_RS11875

79. 3-oxoacyl-[acyl-carrier-protein] reductase (n-C8:0), EC 1.1.1.100
   3-Oxooctanoyl-[acyl-carrier protein] + H+ + NADPH ⇌ (R)-3-Hydroxyoctanoyl-[acyl-carrier protein] + NADP+  (cytosol)
   Genes: SEVCU139_RS06645 or SEVCU139_RS06630 or SEVCU139_RS02560 or SEVCU139_RS06030

80. 6-methyl-trans-hept-2-enoyl-ACPNAD+ oxidoreductase (A-specific), EC 1.3.1.9
   6-methyl-trans-hept-2-enoyl-ACP + H+ + NADH → 6-methyl-heptanoyl-ACP + NAD+  (cytosol)
   Genes: SEVCU139_RS11765

81. 6-methyl-heptanoyl-ACPmalonyl-[acyl-carrier-protein] C-acyltransferase (decarboxylating), EC 2.3.1.41
   6-methyl-heptanoyl-ACP + H+ + Malonyl-[acyl-carrier protein] → 8-methyl-3-oxo-nonanoyl-ACP + acyl carrier protein + CO2  (cytosol)
   Genes: SEVCU139_RS11880 and SEVCU139_RS11875

82. 8-methyl-3-oxo-nonanoyl-ACPNADP+ oxidoreductase, EC 1.1.1.100
   8-methyl-3-oxo-nonanoyl-ACP + H+ + NADPH ⇌ 8-methyl-3-hydroxy-nonanoyl-ACP + NADP+  (cytosol)
   Genes: SEVCU139_RS06645 or SEVCU139_RS06630 or SEVCU139_RS02560 or SEVCU139_RS06030

83. enoyl-[acyl-carrier-protein] reductase (NADH) (n-C8:0), EC 1.3.1.9
   H+ + NADH + trans-Oct-2-enoyl-[acyl-carrier protein] → NAD+ + Octanoyl-ACP (n-C8:0ACP)  (cytosol)
   Genes: SEVCU139_RS11765

84. 3-oxoacyl-[acyl-carrier-protein] synthase (n-C10:0), EC 2.3.1.41
   H+ + Malonyl-[acyl-carrier protein] + Octanoyl-ACP (n-C8:0ACP) → 3-Oxodecanoyl-[acyl-carrier protein] + acyl carrier protein + CO2  (cytosol)
   Genes: SEVCU139_RS11875 and SEVCU139_RS11880

85. 3-oxoacyl-[acyl-carrier-protein] reductase (n-C10:0), EC 1.1.1.100
   3-Oxodecanoyl-[acyl-carrier protein] + H+ + NADPH ⇌ (R)-3-Hydroxydecanoyl-[acyl-carrier protein] + NADP+  (cytosol)
   Genes: SEVCU139_RS06645 or SEVCU139_RS02560 or SEVCU139_RS06630 or SEVCU139_RS06030

86. 8-methyl-trans-non-2-enoyl-ACPNAD+ oxidoreductase (A-specific), EC 1.3.1.9
   8-methyl-trans-non-2-enoyl-ACP + H+ + NADH → 8-methyl-nonanoyl-ACP + NAD+  (cytosol)
   Genes: SEVCU139_RS11765

87. 8-methyl-nonanoyl-ACPmalonyl-[acyl-carrier-protein] C-acyltransferase (decarboxylating), EC 2.3.1.41
   8-methyl-nonanoyl-ACP + H+ + Malonyl-[acyl-carrier protein] → 10-methyl-3-oxo-undecanoyl-ACP + acyl carrier protein + CO2  (cytosol)
   Genes: SEVCU139_RS11880 and SEVCU139_RS11875

88. 10-methyl-3-oxo-undecanoyl-ACPNADP+ oxidoreductase, EC 1.1.1.100
   10-methyl-3-oxo-undecanoyl-ACP + H+ + NADPH ⇌ 10-methyl-3-hydroxy-undecanoyl-ACP + NADP+  (cytosol)
   Genes: SEVCU139_RS06645 or SEVCU139_RS02560 or SEVCU139_RS06630 or SEVCU139_RS06030

89. Fatty-Acid- Coenzyme A Ligase (Tetradecanoate), EC 6.2.1.3
   ATP + CoA + tetradecanoate (n-C14:0) → AMP + Diphosphate + Tetradecanoyl-CoA (n-C14:0CoA)  (cytosol)
   Genes: SEVCU139_RS01640 or WP_002493077.1 or SEVCU139_RS11390 or AL499_RS07750 [WP_002460757.1]

90. C160 Fatty Acid Activation, EC 6.2.1.3
   ATP + CoA + Hexadecanoate (n-C16:0) → AMP + Palmitoyl-CoA (n-C16:0CoA) + Diphosphate  (cytosol)
   Genes: SEVCU139_RS11390 or AL499_RS07750 [WP_002460757.1] or SEVCU139_RS01640 or WP_002493077.1

91. Fatty-Acid- Coenzyme A Ligase (Hexadecenoate)
   ATP + CoA + Hexadecenoate (n-C16:1) ⇌ AMP + Hexadecenoyl-CoA (n-C16:1CoA) + Diphosphate  (cytosol)
   Genes: SEVCU139_RS11390 or AL499_RS07750 [WP_002460757.1] or SEVCU139_RS01640 or WP_002493077.1

92. C180 Fatty Acid Activation, EC 6.2.1.3
   ATP + CoA + octadecanoate (n-C18:0) → AMP + Diphosphate + Stearoyl-CoA (n-C18:0CoA)  (cytosol)
   Genes: WP_002493077.1 or SEVCU139_RS01640 or SEVCU139_RS11390 or AL499_RS07750 [WP_002460757.1]

93. C181 Fatty Acid Activation, EC 6.2.1.3
   ATP + CoA + octadecenoate (n-C18:1) → AMP + Octadecenoyl-CoA (n-C18:1CoA) + Diphosphate  (cytosol)
   Genes: AL499_RS07750 [WP_002460757.1] or SEVCU139_RS11390 or SEVCU139_RS01640 or WP_002493077.1

94. fatty-acid--CoA ligase (ANTEISO15), EC 6.2.1.3
   ATP + CoA + Fatty acid (Anteiso-C15:0) ⇌ fa4coa,Anteiso-C15:0 CoA Anteisopentadecanoyl-CoA + AMP + Diphosphate  (cytosol)
   Genes: WP_002493077.1 or SEVCU139_RS01640 or AL499_RS07750 [WP_002460757.1] or SEVCU139_RS11390

95. fatty-acid--CoA ligase (ANTEISO17), EC 6.2.1.3
   ATP + CoA + Fatty acid (Anteiso-C17:0) ⇌ fa12coa,Anteiso-C17:0 CoA Anteisoheptadecanoyl-CoA + AMP + Diphosphate  (cytosol)
   Genes: AL499_RS07750 [WP_002460757.1] or SEVCU139_RS11390 or WP_002493077.1 or SEVCU139_RS01640

96. fatty-acid--CoA ligase (ISO14), EC 6.2.1.3
   ATP + CoA + Fatty acid (Iso-C14:0) ⇌ AMP + fa1coa,Iso-C14:0 CoA Isotetradecanoyl-CoA + Diphosphate  (cytosol)
   Genes: SEVCU139_RS11390 or AL499_RS07750 [WP_002460757.1] or SEVCU139_RS01640 or WP_002493077.1

97. fatty-acid--CoA ligase (ISO15), EC 6.2.1.3
   ATP + CoA + Fatty acid (Iso-C15:0) ⇌ AMP + fa3coa,Iso-C15:0 CoA Isopentadecanoyl-CoA + Diphosphate  (cytosol)
   Genes: WP_002493077.1 or SEVCU139_RS01640 or SEVCU139_RS11390 or AL499_RS07750 [WP_002460757.1]

98. fatty-acid--CoA ligase (ISO16), EC 6.2.1.3
   ATP + CoA + Fatty acid (iso-C16:0) ⇌ AMP + fa6coa,Iso-C16:0 CoA Isohexadecanoyl-CoA + Diphosphate  (cytosol)
   Genes: AL499_RS07750 [WP_002460757.1] or SEVCU139_RS11390 or WP_002493077.1 or SEVCU139_RS01640

99. fatty-acid--CoA ligase (ISO17), EC 6.2.1.3
   ATP + CoA + Fatty acid (Iso-C17:0) ⇌ AMP + fa11coa, Iso-C17:0 CoA Isoheptadecanoyl-CoA + Diphosphate  (cytosol)
   Genes: WP_002493077.1 or SEVCU139_RS01640 or SEVCU139_RS11390 or AL499_RS07750 [WP_002460757.1]

100. 3-hydroxyacyl-CoA dehydrogenase (acetoacetyl-CoA), EC 1.1.1.35
   Acetoacetyl-CoA + H+ + NADH ⇌ (S)-3-hydroxybutanoyl-CoA(4-) + NAD+  (cytosol)
   Genes: (unknown gene and (AL499_RS10005 [WP_002492204.1] or SEVCU139_RS04020)) or (SEVCU139_RS04020 or AL499_RS10005 [WP_002492204.1])

101. 3-hydroxyacyl-CoA dehydrogenase (3-oxohexanoyl-CoA), EC 1.1.1.35
   3-Oxohexanoyl-CoA + H+ + NADH ⇌ (S)-3-Hydroxyhexanoyl-CoA + NAD+  (cytosol)
   Genes: (unknown gene and (SEVCU139_RS04020 or AL499_RS10005 [WP_002492204.1])) or (SEVCU139_RS04020 or AL499_RS10005 [WP_002492204.1])

102. 3-hydroxyacyl-CoA dehydrogenase (3-oxooctanoyl-CoA), EC 1.1.1.35
   3-Oxooctanoyl-CoA + H+ + NADH ⇌ (S)-3-Hydroxyoctanoyl-CoA + NAD+  (cytosol)
   Genes: (unknown gene and (AL499_RS10005 [WP_002492204.1] or SEVCU139_RS04020)) or (AL499_RS10005 [WP_002492204.1] or SEVCU139_RS04020)

103. 3-hydroxyacyl-CoA dehydrogenase (3-oxodecanoyl-CoA), EC 1.1.1.35
   3-Oxodecanoyl-CoA + H+ + NADH ⇌ (S)-3-Hydroxydecanoyl-CoA + NAD+  (cytosol)
   Genes: ((SEVCU139_RS04020 or AL499_RS10005 [WP_002492204.1]) and unknown gene) or (AL499_RS10005 [WP_002492204.1] or SEVCU139_RS04020)

104. 3-hydroxyacyl-CoA dehydrogenase (3-oxododecanoyl-CoA), EC 1.1.1.35
   3-Oxododecanoyl-CoA + H+ + NADH ⇌ (S)-3-Hydroxydodecanoyl-CoA + NAD+  (cytosol)
   Genes: (unknown gene and (SEVCU139_RS04020 or AL499_RS10005 [WP_002492204.1])) or (AL499_RS10005 [WP_002492204.1] or SEVCU139_RS04020)

105. 3-hydroxyacyl-CoA dehydrogenase (3-oxotetradecanoyl-CoA), EC 1.1.1.35
   3-Oxotetradecanoyl-CoA + H+ + NADH ⇌ (S)-3-Hydroxytetradecanoyl-CoA + NAD+  (cytosol)
   Genes: (unknown gene and (AL499_RS10005 [WP_002492204.1] or SEVCU139_RS04020)) or (AL499_RS10005 [WP_002492204.1] or SEVCU139_RS04020)

106. 3-hydroxyacyl-CoA dehydrogenase (3-oxohexadecanoyl-CoA), EC 1.1.1.35
   3-oxopalmitoyl-CoA(4-) + H+ + NADH ⇌ (S)-3-Hydroxyhexadecanoyl-CoA + NAD+  (cytosol)
   Genes: ((SEVCU139_RS04020 or AL499_RS10005 [WP_002492204.1]) and unknown gene) or (SEVCU139_RS04020 or AL499_RS10005 [WP_002492204.1])

107. 3-hydroxyacyl-CoA dehydrogenase (2-Methylacetoacetyl-CoA), EC 1.1.1.35
   (2S,3S)-3-hydroxy-2-methylbutanoyl-CoA(4-) + NAD+ ⇌ 2-methylacetoacetyl-CoA(4-) + H+ + NADH  (cytosol)
   Genes: ((SEVCU139_RS04020 or AL499_RS10005 [WP_002492204.1]) and unknown gene) or (AL499_RS10005 [WP_002492204.1] or SEVCU139_RS04020)

108. 3-hydroxyadipyl-CoA dehydrogenase (NADH), EC 1.1.1.35
   (3S)-3-Hydroxyadipyl-CoA + NAD+ → H+ + NADH + 3-Oxoadipyl-CoA  (cytosol)
   Genes: ((SEVCU139_RS04020 or AL499_RS10005 [WP_002492204.1]) and unknown gene) or (SEVCU139_RS04020 or AL499_RS10005 [WP_002492204.1])

109. beta-ketoacyl-ACP synthase, EC 2.3.1.41
   Acetyl-ACP + H+ + Malonyl-[acyl-carrier protein] → acyl carrier protein + Acetoacetyl-ACP + CO2  (cytosol)
   Genes: SEVCU139_RS11880 and SEVCU139_RS11875

110. 3-oxoacyl-[acyl-carrier-protein] reductase (n-C4:0), EC 1.1.1.100
   Acetoacetyl-ACP + H+ + NADPH ⇌ (3R)-3-Hydroxyacyl-[acyl-carrier protein] + NADP+  (cytosol)
   Genes: SEVCU139_RS06030 or SEVCU139_RS02560 or SEVCU139_RS06630 or SEVCU139_RS06645

111. Palmitoyl Coenzyme A Hydrolase
   arachidyl coenzyme A + H2O ⇌ arachidate + CoA + H+  (cytosol)
   Genes: menI [WP_002491890.1]

Genes: SEVCU139_RS06645, SEVCU139_RS02560, SEVCU139_RS06630, SEVCU139_RS06030, SEVCU139_RS11875, SEVCU139_RS11880, SEVCU139_RS11765, SEVCU139_RS01640, WP_002493077.1, SEVCU139_RS11390, AL499_RS07750, AL499_RS10005, SEVCU139_RS04020, menI

Subsystem: Fatty acid synthesis